One subsystem of akk_GCF_018847155.1 (Zhangjyfree/fast-mic-manuscript), a genome-scale metabolic model of an organism or community that the file does not name: 7 reactions and 4 genes.

reaction | equation | compartment | EC | gene rule | PMID
L-Glutamine amidohydrolase | H2O + L-Glutamine → NH3 + L-Glutamate | cytosol | 3.5.1.38, 3.5.1.2 | NZ_CP072024_1_43 | -
D-Glutamine amidohydrolase | H2O + D-Glutamine → NH3 + D-Glutamate | cytosol | 3.5.1.38, 3.5.1.2 | NZ_CP072024_1_43 | -
L-Asparagine amidohydrolase | H2O + L-Asparagine → NH3 + L-Aspartate | cytosol | 3.5.1.38, 3.5.1.2 | NZ_CP072024_1_43 | -
L-Aspartate ammonia-lyase | L-Aspartate → NH3 + Fumarate | cytosol | 3.5.1.38, 3.5.1.2 | NZ_CP072024_1_43 | -
L-Aspartate:tRNAAsn ligase (AMP-forming) | ATP + L-Aspartate + tRNA(Asn) → PPi + H+ + AMP + Asp-tRNA(Asn) | cytosol | 6.1.1.23 | NZ_CP072024_1_1571 | -
asparaginyl-tRNA synthase (glutamine-hydrolysing) | 2 H2O + ATP + L-Glutamine + Asp-tRNA(Asn) → Phosphate + 2 H+ + ADP + L-Glutamate + L-Asparagine + tRNA(Asn) | cytosol | 6.3.5.6 | NZ_CP072024_1_1961 and NZ_CP072024_1_279 | -
L-Aspartate:tRNA(Asp) ligase (AMP-forming) | ATP + L-Aspartate + tRNA(Asp) ⇌ PPi + H+ + AMP + L-Aspartyl-tRNA(Asp) | cytosol | 6.1.1.23 | NZ_CP072024_1_1571 | -

Genes: NZ_CP072024_1_43, NZ_CP072024_1_1571, NZ_CP072024_1_1961, NZ_CP072024_1_279

Subsystem: L-asparagine biosynthesis III (tRNA-dependent)